Transport in an organism or community that the file does not name (part 1 of 2)
Subsystem of Model Exported from COBRA Toolbox (felipeg210303/GEMcompare), a genome-scale metabolic model of an organism or community that the file does not name. It holds 244 reactions and 232 genes.

- 2 Hydroxymethyl phenol [extracellular space] + H [extracellular space] ⇌ 2 Hydroxymethyl phenol [cytoplasm] + H [cytoplasm]. 2 hydroxymethyl phenol transport inout via proton symport, no gene assigned.
- 2_Phosphoglycolate [extracellular space] + H [extracellular space] ⇌ 2_Phosphoglycolate [cytoplasm] + H [cytoplasm]. 2 Phosphoglycolate transport inout via proton symport, no gene assigned.
- D Glycerate 2 phosphate [extracellular space] + H [extracellular space] ⇌ D Glycerate 2 phosphate [cytoplasm] + H [cytoplasm]. D Glycerate 2 phosphate transport inout via proton symport, no gene assigned.
- 3 aminobutanoic acid [extracellular space] + H [extracellular space] → 3 aminobutanoic acid [cytoplasm] + H [cytoplasm]. 3 aminobutyrate transport in via proton symport, encoded by BG11328.
- 3 AMP [extracellular space] + H [extracellular space] ⇌ 3 AMP [cytoplasm] + H [cytoplasm]. 3 AMP transport inout via proton symport, no gene assigned.
- 3 CMP [extracellular space] + H [extracellular space] ⇌ 3 CMP [cytoplasm] + H [cytoplasm]. 3 CMP transport in via proton symport, no gene assigned.
- Guanosine 3 phosphate [extracellular space] + H [extracellular space] ⇌ Guanosine 3 phosphate [cytoplasm] + H [cytoplasm]. Guanosine 3 phsophate transport inout via proton symport, no gene assigned.
- 3 Phospho D glycerate [extracellular space] + H [extracellular space] ⇌ 3 Phospho D glycerate [cytoplasm] + H [cytoplasm]. 3 Phospho D glycerate transport inout via proton symport, no gene assigned.
- 3 UMP [extracellular space] + H [extracellular space] ⇌ 3 UMP [cytoplasm] + H [cytoplasm]. 3 UMP transport in via proton symport, no gene assigned.
- 5 Methylthio D ribose [extracellular space] + H [extracellular space] ⇌ 5 Methylthio D ribose [cytoplasm] + H [cytoplasm]. 5 Methylthio D ribose transport inout via proton symport, no gene assigned.
- 6 Phospho D gluconate [extracellular space] + H [extracellular space] ⇌ 6 Phospho D gluconate [cytoplasm] + H [cytoplasm]. 6 Phospho D gluconate transport inout via proton symport, no gene assigned.
- L_Arabinitol [extracellular space] ⇌ L_Arabinitol [cytoplasm]. L arabinitol transport via passive diffusion, no gene assigned.
- Acetoacetate [extracellular space] + H [extracellular space] ⇌ Acetoacetate [cytoplasm] + H [cytoplasm]. acetoacetate transport via proton symport, no gene assigned.
- N Acetyl D mannosamine [extracellular space] + H [extracellular space] → N Acetyl D mannosamine [cytoplasm] + H [cytoplasm]. N acetyl D mannosamine proton symport, no gene assigned.
- N_Acetylneuraminate [extracellular space] + H [extracellular space] → N_Acetylneuraminate [cytoplasm] + H [cytoplasm]. N acetylneuraminate proton symport, no gene assigned.
- Acetate [extracellular space] + H [extracellular space] ⇌ Acetate [cytoplasm] + H [cytoplasm]. acetate transport inout via proton symport, no gene assigned.
- Adenine [extracellular space] + H [extracellular space] → Adenine [cytoplasm] + H [cytoplasm]. adenine transport in via proton symport, no gene assigned.
- Adenosine [extracellular space] + H [extracellular space] ⇌ Adenosine [cytoplasm] + H [cytoplasm]. adenosine transport in via proton symport reversible, encoded by BG12548.
- 2_Oxoglutarate [extracellular space] + H [extracellular space] → 2_Oxoglutarate [cytoplasm] + H [cytoplasm]. 2 oxoglutarate transport in via proton symport, encoded by BG12951 or BG13473.
- D_Alanine [extracellular space] + H [extracellular space] → D_Alanine [cytoplasm] + H [cytoplasm]. D alanine transport in via proton symport, encoded by BG13784 or BG12752 or BG11798.
- L_Alanine [extracellular space] + H [extracellular space] → L_Alanine [cytoplasm] + H [cytoplasm]. L alanine transport in via proton symport, encoded by BG13784 or BG12752 or BG11798.
- Allantoin [extracellular space] + H [extracellular space] → Allantoin [cytoplasm] + H [cytoplasm]. allantoin transport in via proton symport, no gene assigned.
- AMP [extracellular space] + H [extracellular space] ⇌ AMP [cytoplasm] + H [cytoplasm]. AMP transport inout via proton symport, no gene assigned.
- Antimonite_Sb [cytoplasm] → Antimonite_Sb [extracellular space]. antimonite transporter via uniport, encoded by BG11303.
- D_Arabinose [extracellular space] ⇌ D_Arabinose [cytoplasm]. D arabinose reversible transport, no gene assigned.
- L_Arabinose [extracellular space] + ATP [cytoplasm] + H2O [cytoplasm] → ADP [cytoplasm] + L_Arabinose [cytoplasm] + H [cytoplasm] + Phosphate [cytoplasm]. L arabinose transport via ABC system (EC 3.6.3.17), encoded by BG11910 and BG11911 and BG11912.
- L_Arabinose [extracellular space] + H [extracellular space] → L_Arabinose [cytoplasm] + H [cytoplasm]. L arabinose transport via proton symport, encoded by BG11907.
- L Arginine phosphate [extracellular space] + H [extracellular space] ⇌ L Arginine phosphate [cytoplasm] + H [cytoplasm]. L arginine phosphate transport inout via proton symport, no gene assigned.
- L_Arginine [extracellular space] + ATP [cytoplasm] + H2O [cytoplasm] → ADP [cytoplasm] + L_Arginine [cytoplasm] + H [cytoplasm] + Phosphate [cytoplasm]. L arginine transport via ABC system (EC 3.6.3.21), encoded by BG11727 and BG11728 and BG11729.
- L_Arginine [extracellular space] + H [extracellular space] → L_Arginine [cytoplasm] + H [cytoplasm]. L arginine transport in via proton symport, encoded by BG14154 or BG10933 or BG10624.
- ARSENOBETAINE [extracellular space] + ATP [cytoplasm] + H2O [cytoplasm] → ADP [cytoplasm] + ARSENOBETAINE [cytoplasm] + H [cytoplasm] + Phosphate [cytoplasm]. arsenobetaine transport in via ABC system, encoded by (BG12637 and BG12638 and BG12639 and BG12640) or (BG11370 and BG11371 and BG11372).
- ARSENOBETAINE [extracellular space] + H [extracellular space] → ARSENOBETAINE [cytoplasm] + H [cytoplasm]. arsenobetaine transport in via proton symport, encoded by BG11958.
- Arsenate [cytoplasm] → Arsenate [extracellular space]. Arsenate transporter, encoded by BG11303.
- arsenite [cytoplasm] → arsenite [extracellular space]. arsenite transporter via uniport, encoded by BG12527 or BG12148 or BG11303.
- L_Asparagine [extracellular space] + H [extracellular space] → L_Asparagine [cytoplasm] + H [cytoplasm]. L asparagine transport in via proton symport, no gene assigned.
- L_Aspartate [extracellular space] + H [extracellular space] → L_Aspartate [cytoplasm] + H [cytoplasm]. L aspartate transport in via proton symport, no gene assigned.
- Bile_acid [extracellular space] + Sodium [extracellular space] → Bile_acid [cytoplasm] + Sodium [cytoplasm]. Bile acid transport in via sodium symport, encoded by BG13529.
- R R 2 3 Butanediol [extracellular space] + H [extracellular space] ⇌ R R 2 3 Butanediol [cytoplasm] + H [cytoplasm]. Butanediol transport inout via proton symport, no gene assigned.
- ATP [cytoplasm] + butanesulfonate [extracellular space] + H2O [cytoplasm] → ADP [cytoplasm] + butanesulfonate [cytoplasm] + H [cytoplasm] + Phosphate [cytoplasm]. butanesulfonate transport via ABC system, encoded by BG10656 and BG12232 and BG10657.
- ATP [cytoplasm] + Cob II alamin [extracellular space] + H2O [cytoplasm] → ADP [cytoplasm] + Cob II alamin [cytoplasm] + H [cytoplasm] + Phosphate [cytoplasm]. Cobalamin uptake in via ABC transport, encoded by BG14141 and BG14142 and BG14143.
- ATP [cytoplasm] + Cadmium [cytoplasm] + H2O [cytoplasm] → ADP [cytoplasm] + Cadmium [extracellular space] + H [cytoplasm] + Phosphate [cytoplasm]. cadmium transport out via ABC system (EC 3.6.3.3, 3.6.3.46), encoded by BG13325 or BG14105.
- ATP [cytoplasm] + Choline [extracellular space] + H2O [cytoplasm] → ADP [cytoplasm] + Choline [cytoplasm] + H [cytoplasm] + Phosphate [cytoplasm]. choline transport via ABC system, encoded by (BG12633 and BG12634 and BG12635 and BG12636) or (BG12637 and BG12638 and BG12639 and BG12640).
- ATP [cytoplasm] + Choline_sulfate [extracellular space] + H2O [cytoplasm] → ADP [cytoplasm] + Choline_sulfate [cytoplasm] + H [cytoplasm] + Phosphate [cytoplasm]. choline sulfate transport in via ABC system, encoded by BG12637 and BG12638 and BG12639 and BG12640.
- Chorismate [extracellular space] + H [extracellular space] ⇌ Chorismate [cytoplasm] + H [cytoplasm]. chorismate transport inout via proton symport, no gene assigned.
- L_Citrulline [extracellular space] + H [extracellular space] → L_Citrulline [cytoplasm] + H [cytoplasm]. L Citrulline transport in via proton symport, no gene assigned.
- Citrate [extracellular space] + H [extracellular space] + Mn2 [extracellular space] → Citrate [cytoplasm] + H [cytoplasm] + Mn2 [cytoplasm]. citrate transport in via Mn complex, encoded by BG11832.
- Citrate [extracellular space] + H [extracellular space] ⇌ Citrate [cytoplasm] + H [cytoplasm]. citrate transport inout via proton symport, encoded by BG12546 or BG12279.
- Citrate [extracellular space] + H [extracellular space] + Ni2 [extracellular space] → Citrate [cytoplasm] + H [cytoplasm] + Ni2 [cytoplasm]. citrate transport in via Ni complex, encoded by BG11832.
- Citrate [extracellular space] + Co2 [extracellular space] + H [extracellular space] → Citrate [cytoplasm] + Co2 [cytoplasm] + H [cytoplasm]. citrate transport in via Co complex, encoded by BG11832.
- CMP [extracellular space] + H [extracellular space] ⇌ CMP [cytoplasm] + H [cytoplasm]. CMP transport inout via proton symport, no gene assigned.
- CO2 [extracellular space] ⇌ CO2 [cytoplasm]. CO2 transport out via diffusion, no gene assigned.
- ATP [cytoplasm] + L_Carnitine [extracellular space] + H2O [cytoplasm] → ADP [cytoplasm] + L_Carnitine [cytoplasm] + H [cytoplasm] + Phosphate [cytoplasm]. L carnitine transport via ABC system, encoded by BG12637 and BG12638 and BG12639 and BG12640.
- chromate_CrO4 [cytoplasm] + H [extracellular space] → chromate_CrO4 [extracellular space] + H [cytoplasm]. chromate transport out via proton antiport, encoded by BG12521 or BG12520.
- Cytosine [extracellular space] + H [extracellular space] → Cytosine [cytoplasm] + H [cytoplasm]. cytosine transport in via proton symport, encoded by BG12548.
- ATP [cytoplasm] + crotonobetaine [extracellular space] + H2O [cytoplasm] → ADP [cytoplasm] + crotonobetaine [cytoplasm] + H [cytoplasm] + Phosphate [cytoplasm]. Crotonobetaine transport in via ABC system, encoded by BG12637 and BG12638 and BG12639 and BG12640.
- Cys_Gly [extracellular space] + H [extracellular space] → Cys_Gly [cytoplasm] + H [cytoplasm]. Cys Gly transport in via symport, no gene assigned.
- ATP [cytoplasm] + L_Cystine [extracellular space] + H2O [cytoplasm] → ADP [cytoplasm] + L_Cystine [cytoplasm] + H [cytoplasm] + Phosphate [cytoplasm]. L cystine transport via ABC system, no gene assigned.
- ATP [cytoplasm] + L_Cysteine [extracellular space] + H2O [cytoplasm] → ADP [cytoplasm] + L_Cysteine [cytoplasm] + H [cytoplasm] + Phosphate [cytoplasm]. L cysteine transport via ABC system (EC 3.6.3.21), no gene assigned.
- Cytidine [extracellular space] + H [extracellular space] → Cytidine [cytoplasm] + H [cytoplasm]. cytidine transport in via proton symport, encoded by BG11150 or BG10984 or BG14047.
- ATP [cytoplasm] + Cu2 [cytoplasm] + H2O [cytoplasm] → ADP [cytoplasm] + Cu2 [extracellular space] + H [cytoplasm] + Phosphate [cytoplasm]. Copper export via ATPase (EC 3.6.3, 3.6.3.4), encoded by BG14106 or BG12046.
- Deoxyadenosine [extracellular space] + H [extracellular space] → Deoxyadenosine [cytoplasm] + H [cytoplasm]. deoxyadenosine transport in via proton symport, encoded by BG12548.
- Deoxycytidine [extracellular space] + H [extracellular space] → Deoxycytidine [cytoplasm] + H [cytoplasm]. deoxycytidine transport in via proton symport, encoded by BG10984 or BG11150 or BG14047.
- 2 Dehydro 3 deoxy D gluconate [extracellular space] + H [extracellular space] ⇌ 2 Dehydro 3 deoxy D gluconate [cytoplasm] + H [cytoplasm]. 2 dehydro 3 deoxy D gluconate transport via proton symport reversible, encoded by BG11399.
- Dextrin [extracellular space] + H [extracellular space] → Dextrin [cytoplasm] + H [cytoplasm]. Dextrin transport in via proton symport, no gene assigned.
- Dihydroxyacetone [extracellular space] ⇌ Dihydroxyacetone [cytoplasm]. Dihydroxyacetone transport via facilitated diffusion, no gene assigned.
- ala_L_asp_L [extracellular space] + ATP [cytoplasm] + H2O [cytoplasm] → ADP [cytoplasm] + ala_L_asp_L [cytoplasm] + H [cytoplasm] + Phosphate [cytoplasm]. Dipeptide transport via ABC system ala asp, encoded by BG10843 and BG10844 and BG10845 and BG10846.
- ATP [cytoplasm] + Gly glu L C7H11N2O5 [extracellular space] + H2O [cytoplasm] → ADP [cytoplasm] + Gly glu L C7H11N2O5 [cytoplasm] + H [cytoplasm] + Phosphate [cytoplasm]. Dipeptide transport via ABC system gly glu, encoded by BG10843 and BG10844 and BG10845 and BG10846.
- ATP [cytoplasm] + Gly_Met [extracellular space] + H2O [cytoplasm] → ADP [cytoplasm] + Gly_Met [cytoplasm] + H [cytoplasm] + Phosphate [cytoplasm]. Dipeptide transport via ABC system gly met, encoded by BG10843 and BG10844 and BG10845 and BG10846.
- ATP [cytoplasm] + H2O [cytoplasm] + met_L_ala_L [extracellular space] → ADP [cytoplasm] + H [cytoplasm] + met_L_ala_L [cytoplasm] + Phosphate [cytoplasm]. Dipeptide transport via ABC system met ala, encoded by BG10843 and BG10844 and BG10845 and BG10846.
- ATP [cytoplasm] + Gly asp L C6H9N2O5 [extracellular space] + H2O [cytoplasm] → ADP [cytoplasm] + Gly asp L C6H9N2O5 [cytoplasm] + H [cytoplasm] + Phosphate [cytoplasm]. Dipeptide transport via ABC system gly asp, encoded by BG10843 and BG10844 and BG10845 and BG10846.
- ATP [cytoplasm] + Gly pro L C7H12N2O3 [extracellular space] + H2O [cytoplasm] → ADP [cytoplasm] + Gly pro L C7H12N2O3 [cytoplasm] + H [cytoplasm] + Phosphate [cytoplasm]. Dipeptide transport via ABC system gly pro L, encoded by BG10843 and BG10844 and BG10845 and BG10846.
- ATP [cytoplasm] + Cys_Gly [extracellular space] + H2O [cytoplasm] → ADP [cytoplasm] + Cys_Gly [cytoplasm] + H [cytoplasm] + Phosphate [cytoplasm]. Dipeptide transport via ABC system cgly, encoded by BG10843 and BG10844 and BG10845 and BG10846.
- Ala_Gln [extracellular space] + ATP [cytoplasm] + H2O [cytoplasm] → ADP [cytoplasm] + Ala_Gln [cytoplasm] + H [cytoplasm] + Phosphate [cytoplasm]. Dipeptide transport via ABC system ala gln, encoded by BG10843 and BG10844 and BG10845 and BG10846.
- ala_L_glu_L [extracellular space] + ATP [cytoplasm] + H2O [cytoplasm] → ADP [cytoplasm] + ala_L_glu_L [cytoplasm] + H [cytoplasm] + Phosphate [cytoplasm]. Dipeptide transport via ABC system ala glu, encoded by BG10843 and BG10844 and BG10845 and BG10846.
- L_alanylglycine [extracellular space] + ATP [cytoplasm] + H2O [cytoplasm] → L_alanylglycine [cytoplasm] + ADP [cytoplasm] + H [cytoplasm] + Phosphate [cytoplasm]. Dipeptide transport via ABC system ala gly, encoded by BG10843 and BG10844 and BG10845 and BG10846.
- Ala_His [extracellular space] + ATP [cytoplasm] + H2O [cytoplasm] → ADP [cytoplasm] + Ala_His [cytoplasm] + H [cytoplasm] + Phosphate [cytoplasm]. Dipeptide transport via ABC system ala his, encoded by BG10843 and BG10844 and BG10845 and BG10846.
- Ala_Leu [extracellular space] + ATP [cytoplasm] + H2O [cytoplasm] → ADP [cytoplasm] + Ala_Leu [cytoplasm] + H [cytoplasm] + Phosphate [cytoplasm]. Dipeptide transport via ABC system ala leu, encoded by BG10843 and BG10844 and BG10845 and BG10846.
- ala_L_Thr_L [extracellular space] + ATP [cytoplasm] + H2O [cytoplasm] → ADP [cytoplasm] + ala_L_Thr_L [cytoplasm] + H [cytoplasm] + Phosphate [cytoplasm]. Dipeptide transport via ABC system ala thr, encoded by BG10843 and BG10844 and BG10845 and BG10846.
- ATP [cytoplasm] + Gly asn L C6H11N3O4 [extracellular space] + H2O [cytoplasm] → ADP [cytoplasm] + Gly asn L C6H11N3O4 [cytoplasm] + H [cytoplasm] + Phosphate [cytoplasm]. Dipeptide transport via ABC system gly asn, encoded by BG10843 and BG10844 and BG10845 and BG10846.
- ATP [cytoplasm] + Gly_Gln [extracellular space] + H2O [cytoplasm] → ADP [cytoplasm] + Gly_Gln [cytoplasm] + H [cytoplasm] + Phosphate [cytoplasm]. Dipeptide transport via ABC system gly gln, encoded by BG10843 and BG10844 and BG10845 and BG10846.
- ATP [cytoplasm] + Djenkolate [extracellular space] + H2O [cytoplasm] → ADP [cytoplasm] + Djenkolate [cytoplasm] + H [cytoplasm] + Phosphate [cytoplasm]. Djenkolate transporter via ABC system, no gene assigned.
- ATP [cytoplasm] + Deoxyribose [extracellular space] + H2O [cytoplasm] → ADP [cytoplasm] + Deoxyribose [cytoplasm] + H [cytoplasm] + Phosphate [cytoplasm]. Deoxyribose transport via ABC system, encoded by BG10879 and BG10881 and BG10880 and BG10878.
- dTMP [extracellular space] + H [extracellular space] ⇌ dTMP [cytoplasm] + H [cytoplasm]. dTMP transport inout via proton symport, no gene assigned.
- ATP [cytoplasm] + Ectoine C6H12N2O2 [extracellular space] + H2O [cytoplasm] → ADP [cytoplasm] + Ectoine C6H12N2O2 [cytoplasm] + H [cytoplasm] + Phosphate [cytoplasm]. ecotine transport in via ABC system, encoded by BG12637 and BG12638 and BG12639 and BG12640.
- Ethanolamine [extracellular space] + H [extracellular space] ⇌ Ethanolamine [cytoplasm] + H [cytoplasm]. ethanolamine transport inout via proton symport, encoded by BG11894.
- ATP [cytoplasm] + ethanesulfonate [extracellular space] + H2O [cytoplasm] → ADP [cytoplasm] + ethanesulfonate [cytoplasm] + H [cytoplasm] + Phosphate [cytoplasm]. ethanesulfonate transport via ABC system, encoded by BG10656 and BG12232 and BG10657.
- Ethanol [cytoplasm] + H [extracellular space] → Ethanol [extracellular space] + H [cytoplasm]. ethanol transport out via proton antiport, no gene assigned.
- D Fructose 6 phosphate [extracellular space] + 2 Phosphate [cytoplasm] → D Fructose 6 phosphate [cytoplasm] + 2 Phosphate [extracellular space]. Fructose 6 phosphate transport via phosphate antiport, no gene assigned.
- ATP [cytoplasm] + Fe2 [extracellular space] + H2O [cytoplasm] → ADP [cytoplasm] + Fe2 [cytoplasm] + H [cytoplasm] + Phosphate [cytoplasm]. iron II transport via ABC system, encoded by BG10835 and BG10836 and BG10837.
- Fe3 [extracellular space] → Fe3 [cytoplasm]. iron III transport, encoded by BG10573 and BG10574 and BG10575.
- ATP [cytoplasm] + 2 Citrate [extracellular space] + Fe3 [extracellular space] + H2O [cytoplasm] → ADP [cytoplasm] + 2 Citrate [cytoplasm] + Fe3 [cytoplasm] + H [cytoplasm] + Phosphate [cytoplasm]. iron III dicitrate transport via ABC system, encoded by BG12876 and BG12901 and BG12902.
- ATP [cytoplasm] + Ferrichrome [extracellular space] + H2O [cytoplasm] → ADP [cytoplasm] + Ferrichrome [cytoplasm] + H [cytoplasm] + Phosphate [cytoplasm]. ferrichrome transport via ABC system, encoded by (BG12954 and BG12955 and BG12956 and BG12957) or (BG11389 and BG11390 and BG10828 and BG11391) or (BG12034 and BG12035 and BG12036 and BG12037).
- ATP [cytoplasm] + Ferroxamine [extracellular space] + H2O [cytoplasm] → ADP [cytoplasm] + Ferroxamine [cytoplasm] + H [cytoplasm] + Phosphate [cytoplasm]. Ferroxamine transport via ABC system, encoded by BG11389 and BG11390 and BG11391 and BG11878.
- Folate [extracellular space] + H [extracellular space] ⇌ Folate [cytoplasm] + H [cytoplasm]. folate transport via proton simport, no gene assigned.
- Formate [extracellular space] + H [extracellular space] ⇌ Formate [cytoplasm] + H [cytoplasm]. formate transport in via proton symport, encoded by BG12296.
- Fumarate [extracellular space] + H [extracellular space] ⇌ Fumarate [cytoplasm] + H [cytoplasm]. fumarate transport inout via proton symport, encoded by BG12951 or BG12075.
- D Glucose 1 phosphate [extracellular space] + 2 Phosphate [cytoplasm] → D Glucose 1 phosphate [cytoplasm] + 2 Phosphate [extracellular space]. Glucose 1 phosphate transport via phosphate antiport, no gene assigned.
- D Glucose 6 phosphate [extracellular space] + 2 Phosphate [cytoplasm] → D Glucose 6 phosphate [cytoplasm] + 2 Phosphate [extracellular space]. Glucose 6 phosphate transport via phosphate antiport, no gene assigned.
- 4_Aminobutanoate [extracellular space] + H [extracellular space] → 4_Aminobutanoate [cytoplasm] + H [cytoplasm]. 4 aminobutyrate transport in via proton symport, encoded by BG11328.
- D_Galactarate [extracellular space] + H [extracellular space] → D_Galactarate [cytoplasm] + H [cytoplasm]. galactarate transport in via proton symport, encoded by BG11160.
- D_Galacturonate [extracellular space] + H [extracellular space] → D_Galacturonate [cytoplasm] + H [cytoplasm]. galacturonate transport in via proton symport, encoded by BG13210.
- D_Galactose [extracellular space] + H [extracellular space] → D_Galactose [cytoplasm] + H [cytoplasm]. D galactose transport in via proton symport, encoded by BG11907.
- D Glucosamine 6 phosphate [extracellular space] ⇌ D Glucosamine 6 phosphate [cytoplasm]. D glucosamine 6 phosphate reversible uniport, no gene assigned.
- ATP [cytoplasm] + gamma_butyrobetaine [extracellular space] + H2O [cytoplasm] → ADP [cytoplasm] + gamma_butyrobetaine [cytoplasm] + H [cytoplasm] + Phosphate [cytoplasm]. gamma butyrobetaine transport in via ABC system, encoded by BG12637 and BG12638 and BG12639 and BG12640.
- D_Gluconate [extracellular space] + H [extracellular space] → D_Gluconate [cytoplasm] + H [cytoplasm]. D gluconate transport via proton symport, encoded by BG10650 or BG13554.
- D_Glucarate [extracellular space] + H [extracellular space] → D_Glucarate [cytoplasm] + H [cytoplasm]. glucarate transport in via proton symport, encoded by BG11160.
- D_Glucuronate [extracellular space] + H [extracellular space] → D_Glucuronate [cytoplasm] + H [cytoplasm]. glucuronate transport in via proton symport, encoded by BG13210.
- D_Glucose [extracellular space] + H [extracellular space] → D_Glucose [cytoplasm] + H [cytoplasm]. D glucose transport in via proton symport, encoded by BG13075.
- ATP [cytoplasm] + L_Glutamine [extracellular space] + H2O [cytoplasm] → ADP [cytoplasm] + L_Glutamine [cytoplasm] + H [cytoplasm] + Phosphate [cytoplasm]. L glutamine transport via ABC system (EC 3.6.3.21), encoded by (BG11185 and BG11186 and BG11187) or (BG11486 and BG11487 and BG11488 and BG11485).
- D_Glutamate [extracellular space] + H [extracellular space] → D_Glutamate [cytoplasm] + H [cytoplasm]. D glutamate transport in via proton symport, no gene assigned.
- L_Glutamate [extracellular space] + H [extracellular space] → L_Glutamate [cytoplasm] + H [cytoplasm]. L glutamate transport in via proton symport, encoded by BG12595 or BG11015.
- L_Glutamate [extracellular space] + Sodium [extracellular space] → L_Glutamate [cytoplasm] + Sodium [cytoplasm]. Naglutamate symport, encoded by BG11590 or BG12595.
- Glyoxylate [extracellular space] + H [extracellular space] → Glyoxylate [cytoplasm] + H [cytoplasm]. glyoxylate transport in via proton symport, no gene assigned.
- sn Glycerol 3 phosphate [extracellular space] + H [extracellular space] → sn Glycerol 3 phosphate [cytoplasm] + H [cytoplasm]. glycerol 3 phosphate transport in via proton symport, encoded by BG10645.
- ATP [cytoplasm] + Glycine_betaine [extracellular space] + H2O [cytoplasm] → ADP [cytoplasm] + Glycine_betaine [cytoplasm] + H [cytoplasm] + Phosphate [cytoplasm]. glycine betaine transport via ABC system, encoded by (BG11370 and BG11371 and BG11372) or (BG12637 and BG12638 and BG12639 and BG12640).
- Glycine_betaine [extracellular space] + H [extracellular space] ⇌ Glycine_betaine [cytoplasm] + H [cytoplasm]. betaine glycine betaine transport inout via proton symport, encoded by BG11958.
- Glycolate [extracellular space] + H [extracellular space] ⇌ Glycolate [cytoplasm] + H [cytoplasm]. glycolate transport via proton symport reversible, encoded by BG12001 or BG11875.
- Glycogen C6H10O5 [extracellular space] → Glycogen C6H10O5 [cytoplasm]. Glycogen transport in, no gene assigned.
- Glycerol [cytoplasm] ⇌ Glycerol [extracellular space]. glycerol transport inout via diffusion reversible, encoded by BG10186.
- Glycine [extracellular space] + H [extracellular space] ⇌ Glycine [cytoplasm] + H [cytoplasm]. glycine transport inout via proton symport, no gene assigned.
- GMP [extracellular space] + H [extracellular space] ⇌ GMP [cytoplasm] + H [cytoplasm]. GMP transport inout via proton symport, no gene assigned.
- Guanosine [extracellular space] + H [extracellular space] ⇌ Guanosine [cytoplasm] + H [cytoplasm]. guanosine transport via proton symport, encoded by BG12548.